Biotin metabolism in Helicobacter pylori NQ4216
Subsystem of AGORA2 Helicobacter pylori NQ4216, a genome-scale metabolic model of Helicobacter pylori NQ4216, version 2.01. It holds 8 reactions and 8 genes.
Reactions are grouped by the subsystem they have in other AGORA2 strains.

- L-alanine + H+ + Pimeloyl-CoA <-> 8-Amino-7-oxononanoate + CO2 + CoA in the cytoplasm. 8-amino-7-oxononanoate synthase (EC 2.3.1.47), no gene assigned. MetaNetX MNXR733.
- 8-Amino-7-oxononanoate + S-Adenosyl-L-methionine <-> S-Adenosyl-4-methylthio-2-oxobutanoate + 7,8-Diaminononanoate in the cytoplasm. adenosylmethionine-8-amino-7-oxononanoate transaminase (EC 2.6.1.62), encoded by 992023.3.1312.peg. MetaNetX MNXR700.
- ATP + CO2 + 7,8-Diaminononanoate -> ADP + Dethiobiotin + 3 H+ + phosphate in the cytoplasm. dethiobiotin synthase (EC 6.3.3.3), encoded by 992023.3.220.peg. MetaNetX MNXR1455.
- S-Adenosyl-L-methionine + Dethiobiotin + Sulfur -> Biotin + 5-Deoxyadenosine + H+ + L-methionine in the cytoplasm. Biotin synthase (EC 2.8.1.6), encoded by 992023.3.1622.peg. MetaNetX MNXR81823.
- d-biotin d-sulfoxide + H+ + NADH -> Biotin + H2O + NAD+ in the cytoplasm. Biotin sulfoxide reductase (EC 1.-.-.-), encoded by AYS48_RS03490 or WP_000028281.1. MetaNetX MNXR26767.
- d-biotin d-sulfoxide + H+ + NADPH -> Biotin + H2O + NADP+ in the cytoplasm. Biotin sulfoxide reductase (EC 1.-.-.-), encoded by AYS48_RS03490 or WP_000028281.1. MetaNetX MNXR26768.
- Holocarboxylase (biotin covalent bound to Lys residue of apoC) + ATP + Bicarbonate -> ADP + Carboxybiotin-carboxyl-carrier protein + H+ + phosphate in the cytoplasm. biotin-carboxyl-carrier-protein:carbon-dioxide ligase (ADP-forming), encoded by AYS48_RS03305 and unknown genes and AYS48_RS03310.
- S-Adenosyl-L-methionine + Malonyl-CoA -> S-Adenosyl-L-homocysteine + Malonyl-CoA methyl ester in the cytoplasm. Malonyl-CoA methyltransferase BioC (EC 2.1.1.197), encoded by 992023.3.1486_2.peg.